One subsystem of AGORA2 Salmonella enterica subsp enterica serovar Agona str 17 H 06, a genome-scale metabolic model of Salmonella enterica subsp enterica serovar Agona str 17 H 06, version 2.01: 206 reactions and 68 genes (part 2 of 2).

reaction | equation | compartment | EC | gene rule | PMID
anteisoheptadecanoyl-phosphatidylserine decarboxylase | H+ + Phosphatidylserine (14-methyl-hexadecanoyl, anteiso-C17) -> CO2 + Phosphatidylethanolamine (14-methyl-hexadecanoyl, anteiso-C17) | cytosol | 4.1.1.65 | SA17_RS10425 | -
isotetradecanoyl-glycerol-3-phosphate O-acyltransferase | Glycerol 3-phosphate + H+ + fa1coa,Iso-C14:0 CoA Isotetradecanoyl-CoA -> 1-isotetradecanoyl-sn-glycerol 3-phosphate (12-methyl-tridecanoyl, iso-C14) + CoA | cytosol | 2.3.1.15 | (SA17_RS15825 or WP_001272784.1) or (SA17_RS20740 and SA17_RS26430) | -
isotetradecanoyl-1-acylglycerol-3-phosphate O-acyltransferase | 1-isotetradecanoyl-sn-glycerol 3-phosphate (12-methyl-tridecanoyl, iso-C14) + fa1coa,Iso-C14:0 CoA Isotetradecanoyl-CoA -> CoA + H+ + 1,2-diisotetradecanoyl-sn-glycerol 3-phosphate (12-methyl-tridecanoyl, iso-C14) | cytosol | 2.3.1.51 | WP_000965730.1 or SA17_RS08790 | -
isotetradecanoyl-phosphatidate cytidylyltransferase | CTP + H+ + 1,2-diisotetradecanoyl-sn-glycerol 3-phosphate (12-methyl-tridecanoyl, iso-C14) -> CDP-1,2-diisotetradecanoylglycerol (12-methyl-tridecanoyl, iso-C14) + Diphosphate | cytosol | 2.7.7.41 | SA17_RS26845 or WP_000922422.1 | -
isotetradecanoyl-CDPdiacylglycerolsn-glycerol-3-phosphate 3-phosphatidyltransferase | CDP-1,2-diisotetradecanoylglycerol (12-methyl-tridecanoyl, iso-C14) + Glycerol 3-phosphate -> CMP + H+ + Phosphatidylglycerophosphate (12-methyltridecanoyl, iso-C14) | cytosol | 2.7.8.5 | WP_001160192.1 or SA17_RS14665 | -
isotetradecanoyl-Phosphatidylglycerophosphate phosphohydrolase | H2O + Phosphatidylglycerophosphate (12-methyltridecanoyl, iso-C14) -> Phosphatidylglycerol (12-methyltridecanoyl, iso-C14) + phosphate | cytosol | 3.1.3.27 | (SA17_RS18335 or WP_000154063.1) or (WP_000948651.1 or SA17_RS19000) | -
isotetradecanoyl-CDPdiacylglycerol-serine O-phosphatidyltransferase | CDP-1,2-diisotetradecanoylglycerol (12-methyl-tridecanoyl, iso-C14) + L-serine -> CMP + H+ + Phosphatidylserine (12-methyl-tridecanoyl, iso-C14) | cytosol | 2.7.8.8 | SA17_RS24840 | -
isotetradecanoyl-phosphatidylserine decarboxylase | H+ + Phosphatidylserine (12-methyl-tridecanoyl, iso-C14) -> CO2 + Phosphatidylethanolamine (12-methyl-tridecanoyl, iso-C14) | cytosol | 4.1.1.65 | SA17_RS10425 | -
isopentadecanoyl-glycerol-3-phosphate O-acyltransferase | Glycerol 3-phosphate + H+ + fa3coa,Iso-C15:0 CoA Isopentadecanoyl-CoA -> 1-isopentadecanoyl-sn-glycerol 3-phosphate (13-methyl-tetradecanoyl, iso-C15) + CoA | cytosol | 2.3.1.15 | (WP_001272784.1 or SA17_RS15825) or (SA17_RS26430 and SA17_RS20740) | -
isopentadecanoyl-1-acylglycerol-3-phosphate O-acyltransferase | 1-isopentadecanoyl-sn-glycerol 3-phosphate (13-methyl-tetradecanoyl, iso-C15) + fa3coa,Iso-C15:0 CoA Isopentadecanoyl-CoA -> CoA + H+ + 1,2-diisopentadecanoyl-sn-glycerol 3-phosphate (13-methyl-tetradecanoyl, iso-C15) | cytosol | 2.3.1.51 | WP_000965730.1 or SA17_RS08790 | -
isopentadecanoyl-phosphatidate cytidylyltransferase | CTP + H+ + 1,2-diisopentadecanoyl-sn-glycerol 3-phosphate (13-methyl-tetradecanoyl, iso-C15) -> CDP-1,2-diisopentadecanoylglycerol (13-methyl-tetradecanoyl, iso-C15) + Diphosphate | cytosol | 2.7.7.41 | WP_000922422.1 or SA17_RS26845 | -
isopentadecanoyl-CDPdiacylglycerolsn-glycerol-3-phosphate 3-phosphatidyltransferase | CDP-1,2-diisopentadecanoylglycerol (13-methyl-tetradecanoyl, iso-C15) + Glycerol 3-phosphate -> CMP + H+ + Phosphatidylglycerophosphate (13-methyltetradecanoyl, iso-C15) | cytosol | 2.7.8.5 | SA17_RS14665 or WP_001160192.1 | -
isopentadecanoyl-Phosphatidylglycerophosphate phosphohydrolase | H2O + Phosphatidylglycerophosphate (13-methyltetradecanoyl, iso-C15) -> Phosphatidylglycerol (13-methyltetradecanoyl, iso-C15) + phosphate | cytosol | 3.1.3.27 | (SA17_RS18335 or WP_000154063.1) or (WP_000948651.1 or SA17_RS19000) | -
isopentadecanoyl-CDPdiacylglycerol-serine O-phosphatidyltransferase | CDP-1,2-diisopentadecanoylglycerol (13-methyl-tetradecanoyl, iso-C15) + L-serine -> CMP + H+ + Phosphatidylserine (13-methyl-tetradecanoyl, iso-C15) | cytosol | 2.7.8.8 | SA17_RS24840 | -
isopentadecanoyl-phosphatidylserine decarboxylase | H+ + Phosphatidylserine (13-methyl-tetradecanoyl, iso-C15) -> CO2 + Phosphatidylethanolamine (13-methyl-tetradecanoyl, iso-C15) | cytosol | 4.1.1.65 | SA17_RS10425 | -
isohexadecanoyl-glycerol-3-phosphate O-acyltransferase | Glycerol 3-phosphate + H+ + fa6coa,Iso-C16:0 CoA Isohexadecanoyl-CoA -> 1-isohexadecanoyl-sn-glycerol 3-phosphate (14-methyl-pentadecanoyl, iso-C16) + CoA | cytosol | 2.3.1.15 | (WP_001272784.1 or SA17_RS15825) or (SA17_RS26430 and SA17_RS20740) | -
isohexadecanoyl-1-acylglycerol-3-phosphate O-acyltransferase | 1-isohexadecanoyl-sn-glycerol 3-phosphate (14-methyl-pentadecanoyl, iso-C16) + fa6coa,Iso-C16:0 CoA Isohexadecanoyl-CoA -> CoA + H+ + 1,2-diisohexadecanoyl-sn-glycerol 3-phosphate (14-methyl-pentadecanoyl, iso-C16) | cytosol | 2.3.1.51 | WP_000965730.1 or SA17_RS08790 | -
isohexadecanoyl-phosphatidate cytidylyltransferase | CTP + H+ + 1,2-diisohexadecanoyl-sn-glycerol 3-phosphate (14-methyl-pentadecanoyl, iso-C16) -> CDP-1,2-diisohexadecanoylglycerol (14-methyl-pentadecanoyl, iso-C16) + Diphosphate | cytosol | 2.7.7.41 | SA17_RS26845 or WP_000922422.1 | -
isohexadecanoyl-CDPdiacylglycerolsn-glycerol-3-phosphate 3-phosphatidyltransferase | CDP-1,2-diisohexadecanoylglycerol (14-methyl-pentadecanoyl, iso-C16) + Glycerol 3-phosphate -> CMP + H+ + Phosphatidylglycerophosphate (14-methylpentadecanoyl, iso-C16) | cytosol | 2.7.8.5 | SA17_RS14665 or WP_001160192.1 | -
isohexadecanoyl-Phosphatidylglycerophosphate phosphohydrolase | H2O + Phosphatidylglycerophosphate (14-methylpentadecanoyl, iso-C16) -> Phosphatidylglycerol (14-methylpentadecanoyl, iso-C16) + phosphate | cytosol | 3.1.3.27 | (WP_000154063.1 or SA17_RS18335) or (WP_000948651.1 or SA17_RS19000) | -
isohexadecanoyl-CDPdiacylglycerol-serine O-phosphatidyltransferase | CDP-1,2-diisohexadecanoylglycerol (14-methyl-pentadecanoyl, iso-C16) + L-serine -> CMP + H+ + Phosphatidylserine (14-methyl-pentadecanoyl, iso-C16) | cytosol | 2.7.8.8 | SA17_RS24840 | -
isohexadecanoyl-phosphatidylserine decarboxylase | H+ + Phosphatidylserine (14-methyl-pentadecanoyl, iso-C16) -> CO2 + Phosphatidylethanolamine (14-methyl-pentadecanoyl, iso-C16) | cytosol | 4.1.1.65 | SA17_RS10425 | -
isoheptadecanoyl-glycerol-3-phosphate O-acyltransferase | Glycerol 3-phosphate + fa11coa, Iso-C17:0 CoA Isoheptadecanoyl-CoA -> 1-isoheptadecanoyl-sn-glycerol 3-phosphate (15-methyl-hexadecanoyl, iso-C17) + CoA | cytosol | 2.3.1.15 | (SA17_RS15825 or WP_001272784.1) or (SA17_RS26430 and SA17_RS20740) | -
isoheptadecanoyl-1-acylglycerol-3-phosphate O-acyltransferase | 1-isoheptadecanoyl-sn-glycerol 3-phosphate (15-methyl-hexadecanoyl, iso-C17) + fa11coa, Iso-C17:0 CoA Isoheptadecanoyl-CoA -> CoA + 1,2-diisoheptadecanoyl-sn-glycerol 3-phosphate (15-methyl-hexadecanoyl, iso-C17) | cytosol | 2.3.1.51 | SA17_RS08790 or WP_000965730.1 | -
isoheptadecanoyl-phosphatidate cytidylyltransferase | CTP + H+ + 1,2-diisoheptadecanoyl-sn-glycerol 3-phosphate (15-methyl-hexadecanoyl, iso-C17) -> CDP-1,2-diisoheptadecanoylglycerol (15-methyl-hexadecanoyl, iso-C17) + Diphosphate | cytosol | 2.7.7.41 | SA17_RS26845 or WP_000922422.1 | -
isoheptadecanoyl-CDPdiacylglycerolsn-glycerol-3-phosphate 3-phosphatidyltransferase | CDP-1,2-diisoheptadecanoylglycerol (15-methyl-hexadecanoyl, iso-C17) + Glycerol 3-phosphate -> CMP + H+ + Phosphatidylglycerophosphate (15-methyl-hexadecanoyl, iso-C17) | cytosol | 2.7.8.5 | WP_001160192.1 or SA17_RS14665 | -
isoheptadecanoyl-Phosphatidylglycerophosphate phosphohydrolase | H2O + Phosphatidylglycerophosphate (15-methyl-hexadecanoyl, iso-C17) -> Phosphatidylglycerol (15-methyl-hexadecanoyl, iso-C17) + phosphate | cytosol | 3.1.3.27 | (WP_000154063.1 or SA17_RS18335) or (WP_000948651.1 or SA17_RS19000) | -
isoheptadecanoyl-CDPdiacylglycerol-serine O-phosphatidyltransferase | CDP-1,2-diisoheptadecanoylglycerol (15-methyl-hexadecanoyl, iso-C17) + L-serine -> CMP + H+ + Phosphatidylserine (15-methyl-hexadecanoyl, iso-C17) | cytosol | 2.7.8.8 | SA17_RS24840 | -
isoheptadecanoyl-phosphatidylserine decarboxylase | H+ + Phosphatidylserine (15-methyl-hexadecanoyl, iso-C17) -> CO2 + Phosphatidylethanolamine (15-methyl-hexadecanoyl, iso-C17) | cytosol | 4.1.1.65 | SA17_RS10425 | -
Glycerol-3-Phosphate Dehydrogenase (NAD) | Glycerol 3-phosphate + NAD+ <-> Dihydroxyacetone phosphate + H+ + NADH | cytosol | 1.1.1.94 | SA17_RS17370 or SA17_RS17370 | -
Alkaline Phosphatase | Dihydroxyacetone phosphate + H2O -> glycerone + phosphate | cytosol | 3.1.3.1 | WP_000217910.1 or WP_000985574.1 | -
Acyl-CoA:glycerone-phosphate O-acyltransferase | Acyl coenzyme A + Dihydroxyacetone phosphate <-> 1-acylglycerone 3-phosphate(2-) + CoA + H+ | cytosol | - | SA17_RS15555 or WP_001122767.1 | -
glycerol-3-phosphate dehydrogenase (NADP) | Glycerol 3-phosphate + NADP+ -> Dihydroxyacetone phosphate + H+ + NADPH | cytosol | 1.1.1.94 | SA17_RS17370 or SA17_RS17370 | -
glycerol-3-phosphate dehydrogenase (ubiquinone-8) | Glycerol 3-phosphate + Ubiquinone-8 -> Dihydroxyacetone phosphate + Ubiquinol-8 | cytosol | 1.1.99.5 | WP_000448178.1 | -
glycerol-3-phosphate dehydrogenase (menaquinone-8) | Glycerol 3-phosphate + Menaquinone 8 -> Dihydroxyacetone phosphate + Menaquinol 8 | cytosol | 1.1.99.5 | SA17_RS11695 or (SA17_RS13490 and (SA17_RS13485 or WP_000667161.1)) | -
glycerol-3-phosphate dehydrogenase (demethylmenaquinone-8) | 2-Demethylmenaquinone 8 + Glycerol 3-phosphate -> 2-Demethylmenaquinol 8 + Dihydroxyacetone phosphate | cytosol | 1.1.99.5 | SA17_RS11695 or ((SA17_RS13485 or WP_000667161.1) and SA17_RS13490) | -
glycerol 3 phosphate dehydrogenase FAD irreversible | FAD + Glycerol 3-phosphate -> Dihydroxyacetone phosphate + FADH2 | cytosol | - | (WP_000667161.1 or SA17_RS13485) or SA17_RS11695 or SA17_RS13490 or WP_000448178.1 | -
Phosphatidylserine syntase (n-C14:0) | CDP-1,2-ditetradecanoylglycerol + L-serine -> CMP + H+ + phosphatidylserine (ditetradecanoyl, n-C14:0) | cytosol | 2.7.8.8 | SA17_RS24840 | -
Phosphatidylserine decarboxylase (n-C14:0) | H+ + phosphatidylserine (ditetradecanoyl, n-C14:0) -> CO2 + phosphatidylethanolamine (ditetradecanoyl, n-C14:0) | cytosol | 4.1.1.65 | SA17_RS10425 | -
N-Acyl-L-amino-acid amidohydrolase | N-Acyl-L-amino acid + H2O <-> R total + H+ + L-2-Amino acid | cytosol | - | WP_001277822.1 | -
CDP-choline:1-alkyl-2-acetylglycerol cholinephosphotransferase | 1-Alkyl-2-acetyl-sn-glycerol + CDPcholine <-> 2-Acetyl-1-alkyl-sn-glycero-3-phosphocholine + CMP + H+ | cytosol | - | WP_000052221.1 | -
6-carboxyhexanoate-CoA ligase | ATP + CoA + Pimelate -> AMP + Pimeloyl-CoA + Diphosphate | cytosol | 6.2.1.14 | - | -
diacylglycerol kinase (n-C12:0) | 1,2-Diacyl-sn-glycerol (didodecanoyl, n-C12:0) + ATP -> ADP + H+ + 1,2-didodecanoyl-sn-glycerol 3-phosphate | cytosol | 2.7.1.107 | SA17_RS15830 or WP_000002900.1 | -
diacylglycerol kinase (n-C14:0) | 1,2-Diacyl-sn-glycerol (ditetradecanoyl, n-C14:0) + ATP -> ADP + H+ + 1,2-ditetradecanoyl-sn-glycerol 3-phosphate | cytosol | 2.7.1.107 | WP_000002900.1 or SA17_RS15830 | -
diacylglycerol kinase (n-C14:1) | 1,2-Diacyl-sn-glycerol (ditetradec-7-enoyl, n-C14:1) + ATP -> ADP + H+ + 1,2-ditetradec-7-enoyl-sn-glycerol 3-phosphate | cytosol | 2.7.1.107 | WP_000002900.1 or SA17_RS15830 | -
diacylglycerol kinase (n-C16:0) | 1,2-Diacyl-sn-glycerol (dihexadecanoyl, n-C16:0) + ATP -> ADP + H+ + 1,2-dihexadecanoyl-sn-glycerol 3-phosphate | cytosol | 2.7.1.107 | SA17_RS15830 or WP_000002900.1 | -
diacylglycerol kinase (n-C16:1) | 1,2-Diacyl-sn-glycerol (dihexadec-9-enoyl, n-C16:1) + ATP -> ADP + H+ + 1,2-dihexadec-9-enoyl-sn-glycerol 3-phosphate | cytosol | 2.7.1.107 | WP_000002900.1 or SA17_RS15830 | -
diacylglycerol kinase (n-C18:0) | 1,2-Diacyl-sn-glycerol (dioctadecanoyl, n-C18:0) + ATP -> ADP + H+ + 1,2-dioctadecanoyl-sn-glycerol 3-phosphate | cytosol | 2.7.1.107 | WP_000002900.1 or SA17_RS15830 | -
diacylglycerol kinase (n-C18:1) | 1,2-Diacyl-sn-glycerol (dioctadec-11-enoyl, n-C18:1) + ATP -> ADP + H+ + 1,2-dioctadec-11-enoyl-sn-glycerol 3-phosphate | cytosol | 2.7.1.107 | WP_000002900.1 or SA17_RS15830 | -
Ethanolamine-Phosphate Cytidylyltransferase | (2-Aminoethyl)phosphonate + CTP + H+ -> CMP-2-aminoethylphosphonate + Diphosphate | cytosol | 2.7.7.14 | SA17_RS10270 | -
Glycerophosphodiester Phosphodiesterase (Glycerophosphocholine) | sn-Glycero-3-phosphocholine + H2O -> Choline + Glycerol 3-phosphate + H+ | cytosol | 3.1.4.2, 3.1.4.46 | (SA17_RS11825 or WP_000858952.1 or WP_000073548.1) or SA17_RS13500 | -
Choline dehydrogenase (NADP) | Choline + NADP+ <-> betaine aldehyde + H+ + NADPH | cytosol | - | WP_000864936.1 or WP_000152567.1 or SA17_RS18810 or SA17_RS27690 or SA17_RS19720 | -
Phosphatidylcholine:Sterol O-Acyltransferase | cholesterol + Phosphatidylcholine -> lysophosphatidylcholine + cholesterol ester | cytosol | 2.3.1.43 | WP_000118931.1 or SA17_RS13765 | -
Lysolecithin 2,3-acylmutase | 2-Acyl-Sn-Glycero-3-Phosphocholine <-> lysophosphatidylcholine | cytosol | - | SA17_RS12435 or WP_000071169.1 | -
anteisoheptadecanoyl-Diacylglycerol kinase | 1,2-Dianteisoheptadecanoyl-sn-glycerol + ATP -> ADP + H+ + 1,2-dianteisoheptadecanoyl-sn-glycerol 3-phosphate (14-methyl-hexadecanoyl, anteiso-C17) | cytosol | 2.7.1.107 | WP_000002900.1 or SA17_RS15830 | -
anteisopentadecanoyl-Diacylglycerol kinase | 1,2-Dianteisopentadecanoyl-sn-glycerol + ATP -> ADP + H+ + 1,2-dianteisopentadecanoyl-sn-glycerol 3-phosphate (12-methyl-tetradecanoyl, anteiso-C15) | cytosol | 2.7.1.107 | SA17_RS15830 or WP_000002900.1 | -
isoheptadecanoyl-Diacylglycerol kinase | 1,2-Diisoheptadecanoyl-sn-glycerol + ATP -> ADP + H+ + 1,2-diisoheptadecanoyl-sn-glycerol 3-phosphate (15-methyl-hexadecanoyl, iso-C17) | cytosol | 2.7.1.107 | SA17_RS15830 or WP_000002900.1 | -
isohexadecanoyl-Diacylglycerol kinase | 1,2-Diisohexadecanoyl-sn-glycerol + ATP -> ADP + H+ + 1,2-diisohexadecanoyl-sn-glycerol 3-phosphate (14-methyl-pentadecanoyl, iso-C16) | cytosol | 2.7.1.107 | WP_000002900.1 or SA17_RS15830 | -
isopentadecanoyl-Diacylglycerol kinase | 1,2-Diisopentadecanoyl-sn-glycerol + ATP -> ADP + H+ + 1,2-diisopentadecanoyl-sn-glycerol 3-phosphate (13-methyl-tetradecanoyl, iso-C15) | cytosol | 2.7.1.107 | WP_000002900.1 or SA17_RS15830 | -
isotetradecanoyl-Diacylglycerol kinase | 1,2-Diisotetradecanoyl-sn-glycerol + ATP -> ADP + H+ + 1,2-diisotetradecanoyl-sn-glycerol 3-phosphate (12-methyl-tridecanoyl, iso-C14) | cytosol | 2.7.1.107 | WP_000002900.1 or SA17_RS15830 | -
Lysophospholipase L1 (2-acylglycerophosphoethanolamine, n-C12:0) | 1-Acyl-sn-glycero-3-phosphoethanolamine (n-C12:0) + H2O -> laurate + sn-Glycero-3-phosphoethanolamine + H+ | cytosol | 3.1.1.5 | WP_000487685.1 or SA17_RS25645 | -
Glycerophosphodiester phosphodiesterase (Glycerophosphoethanolamine) | sn-Glycero-3-phosphoethanolamine + H2O -> Ethanolamine + Glycerol 3-phosphate + H+ | cytosol | 3.1.4.46 | (SA17_RS11825 or WP_000858952.1 or WP_000073548.1) or SA17_RS13500 | -
Lysophospholipase L1 (2-acylglycerophosphoethanolamine, n-C14:0) | 1-Acyl-sn-glycero-3-phosphoethanolamine (n-C14:0) + H2O -> sn-Glycero-3-phosphoethanolamine + H+ + tetradecanoate (n-C14:0) | cytosol | 3.1.1.5 | SA17_RS25645 or WP_000487685.1 | -
Lysophospholipase L1 (2-acylglycerophosphoethanolamine, n-C14:1) | 1-Acyl-sn-glycero-3-phosphoethanolamine (n-C14:1) + H2O -> sn-Glycero-3-phosphoethanolamine + H+ + tetradecenoate (n-C14:1) | cytosol | 3.1.1.5 | SA17_RS25645 or WP_000487685.1 | -
Lysophospholipase L1 (2-acylglycerophosphoethanolamine, n-C16:0) | 1-Acyl-sn-glycero-3-phosphoethanolamine (n-C16:0) + H2O -> sn-Glycero-3-phosphoethanolamine + H+ + Hexadecanoate (n-C16:0) | cytosol | 3.1.1.5 | WP_000487685.1 or SA17_RS25645 | -
Lysophospholipase L1 (2-acylglycerophosphoethanolamine, n-C16:1) | 1-Acyl-sn-glycero-3-phosphoethanolamine (n-C16:1) + H2O -> sn-Glycero-3-phosphoethanolamine + H+ + Hexadecenoate (n-C16:1) | cytosol | 3.1.1.5 | WP_000487685.1 or SA17_RS25645 | -
Lysophospholipase L1 (2-acylglycerophosphoethanolamine, n-C18:0) | 1-Acyl-sn-glycero-3-phosphoethanolamine (n-C18:0) + H2O -> sn-Glycero-3-phosphoethanolamine + H+ + octadecanoate (n-C18:0) | cytosol | 3.1.1.5 | SA17_RS25645 or WP_000487685.1 | -
Lysophospholipase L1 (2-acylglycerophosphoethanolamine, n-C18:1) | 1-Acyl-sn-glycero-3-phosphoethanolamine (n-C18:1) + H2O -> sn-Glycero-3-phosphoethanolamine + H+ + octadecenoate (n-C18:1) | cytosol | 3.1.1.5 | WP_000487685.1 or SA17_RS25645 | -
Lysophospholipase L1 (2-acylglycerophosphoglycerol, n-C12:0) | 1-Acyl-sn-glycero-3-phosphoglycerol (n-C12:0) + H2O -> laurate + Glycerophosphoglycerol + H+ | cytosol | 3.1.1.5 | WP_000487685.1 or SA17_RS25645 | -
Glycerophosphodiester phosphodiesterase (Glycerophosphoglycerol) | Glycerophosphoglycerol + H2O -> Glycerol 3-phosphate + Glycerol + H+ | cytosol | 3.1.4.46 | (WP_000073548.1 or WP_000858952.1 or SA17_RS11825) or SA17_RS13500 | -
Lysophospholipase L1 (2-acylglycerophosphoglycerol, n-C14:0) | 1-Acyl-sn-glycero-3-phosphoglycerol (n-C14:0) + H2O -> Glycerophosphoglycerol + H+ + tetradecanoate (n-C14:0) | cytosol | 3.1.1.5 | WP_000487685.1 or SA17_RS25645 | -
Lysophospholipase L1 (2-acylglycerophosphoglycerol, n-C14:1) | 1-Acyl-sn-glycero-3-phosphoglycerol (n-C14:1) + H2O -> Glycerophosphoglycerol + H+ + tetradecenoate (n-C14:1) | cytosol | 3.1.1.5 | WP_000487685.1 or SA17_RS25645 | -
Lysophospholipase L1 (2-acylglycerophosphoglycerol, n-C16:0) | 1-Acyl-sn-glycero-3-phosphoglycerol (n-C16:0) + H2O -> Glycerophosphoglycerol + H+ + Hexadecanoate (n-C16:0) | cytosol | 3.1.1.5 | SA17_RS25645 or WP_000487685.1 | -
Lysophospholipase L1 (2-acylglycerophosphoglycerol, n-C16:1) | 1-Acyl-sn-glycero-3-phosphoglycerol (n-C16:1) + H2O -> Glycerophosphoglycerol + H+ + Hexadecenoate (n-C16:1) | cytosol | 3.1.1.5 | WP_000487685.1 or SA17_RS25645 | -
Lysophospholipase L1 (2-acylglycerophosphoglycerol, n-C18:0) | 1-Acyl-sn-glycero-3-phosphoglycerol (n-C18:0) + H2O -> Glycerophosphoglycerol + H+ + octadecanoate (n-C18:0) | cytosol | 3.1.1.5 | WP_000487685.1 or SA17_RS25645 | -
Lysophospholipase L1 (2-acylglycerophosphoglycerol, n-C18:1) | 1-Acyl-sn-glycero-3-phosphoglycerol (n-C18:1) + H2O -> Glycerophosphoglycerol + H+ + octadecenoate (n-C18:1) | cytosol | 3.1.1.5 | SA17_RS25645 or WP_000487685.1 | -
Lysophospholipase L2 (2-acylglycerophosphotidate, n-C12:0) | 2-dodecanoyl-sn-glycerol 3-phosphate + H2O -> laurate + Glycerol 3-phosphate + 2 H+ | cytosol | 3.1.1.5 | WP_000487685.1 or SA17_RS25645 | -
Lysophospholipase L2 (2-acylglycerophosphotidate, n-C14:0) | 2-tetradecanoyl-sn-glycerol 3-phosphate + H2O -> Glycerol 3-phosphate + 2 H+ + tetradecanoate (n-C14:0) | cytosol | 3.1.1.5 | SA17_RS25645 or WP_000487685.1 | -
Lysophospholipase L2 (2-acylglycerophosphotidate, n-C14:1) | 2-tetradec-7-enoyl-sn-glycerol 3-phosphate + H2O -> Glycerol 3-phosphate + 2 H+ + tetradecenoate (n-C14:1) | cytosol | 3.1.1.5 | WP_000487685.1 or SA17_RS25645 | -
Lysophospholipase L2 (2-acylglycerophosphotidate, n-C16:0) | 2-hexadecanoyl-sn-glycerol 3-phosphate + H2O -> Glycerol 3-phosphate + 2 H+ + Hexadecanoate (n-C16:0) | cytosol | 3.1.1.5 | WP_000487685.1 or SA17_RS25645 | -
Lysophospholipase L2 (2-acylglycerophosphotidate, n-C16:1) | 2-hexadec-9-enoyl-sn-glycerol 3-phosphate + H2O -> Glycerol 3-phosphate + 2 H+ + Hexadecenoate (n-C16:1) | cytosol | 3.1.1.5 | SA17_RS25645 or WP_000487685.1 | -
Lysophospholipase L2 (2-acylglycerophosphotidate, n-C18:0) | 2-octadecanoyl-sn-glycerol 3-phosphate + H2O -> Glycerol 3-phosphate + 2 H+ + octadecanoate (n-C18:0) | cytosol | 3.1.1.5 | WP_000487685.1 or SA17_RS25645 | -
Lysophospholipase L2 (2-acylglycerophosphotidate, n-C18:1) | 2-octadec-11-enoyl-sn-glycerol 3-phosphate + H2O -> Glycerol 3-phosphate + 2 H+ + octadecenoate (n-C18:1) | cytosol | 3.1.1.5 | SA17_RS25645 or WP_000487685.1 | -
Lysophospholipase L2 (2-acylglycerophosphoethanolamine, n-C12:0) | 2-Acyl-sn-glycero-3-phosphoethanolamine (n-C12:0) + H2O -> laurate + sn-Glycero-3-phosphoethanolamine + H+ | cytosol | 3.1.1.5 | SA17_RS25645 or WP_000487685.1 | -
Lysophospholipase L2 (2-acylglycerophosphoethanolamine, n-C14:0) | 2-Acyl-sn-glycero-3-phosphoethanolamine (n-C14:0) + H2O -> sn-Glycero-3-phosphoethanolamine + H+ + tetradecanoate (n-C14:0) | cytosol | 3.1.1.5 | SA17_RS25645 or WP_000487685.1 | -
Lysophospholipase L2 (2-acylglycerophosphoethanolamine, n-C14:1) | 2-Acyl-sn-glycero-3-phosphoethanolamine (n-C14:1) + H2O -> sn-Glycero-3-phosphoethanolamine + H+ + tetradecenoate (n-C14:1) | cytosol | 3.1.1.5 | WP_000487685.1 or SA17_RS25645 | -
Lysophospholipase L2 (2-acylglycerophosphoethanolamine, n-C16:0) | 2-Acyl-sn-glycero-3-phosphoethanolamine (n-C16:0) + H2O -> sn-Glycero-3-phosphoethanolamine + H+ + Hexadecanoate (n-C16:0) | cytosol | 3.1.1.5 | WP_000487685.1 or SA17_RS25645 | -
Lysophospholipase L2 (2-acylglycerophosphoethanolamine, n-C16:1) | 2-Acyl-sn-glycero-3-phosphoethanolamine (n-C16:1) + H2O -> sn-Glycero-3-phosphoethanolamine + H+ + Hexadecenoate (n-C16:1) | cytosol | 3.1.1.5 | SA17_RS25645 or WP_000487685.1 | -
Lysophospholipase L2 (2-acylglycerophosphoethanolamine, n-C18:0) | 2-Acyl-sn-glycero-3-phosphoethanolamine (n-C18:0) + H2O -> sn-Glycero-3-phosphoethanolamine + H+ + octadecanoate (n-C18:0) | cytosol | 3.1.1.5 | WP_000487685.1 or SA17_RS25645 | -
Lysophospholipase L2 (2-acylglycerophosphoethanolamine, n-C18:1) | 2-Acyl-sn-glycero-3-phosphoethanolamine (n-C18:1) + H2O -> sn-Glycero-3-phosphoethanolamine + H+ + octadecenoate (n-C18:1) | cytosol | 3.1.1.5 | SA17_RS25645 or WP_000487685.1 | -
Lysophospholipase L2 (2-acylglycerophosphoglycerol, n-C12:0) | 2-Acyl-sn-glycero-3-phosphoglycerol (n-C12:0) + H2O -> laurate + Glycerophosphoglycerol + H+ | cytosol | 3.1.1.5 | WP_000487685.1 or SA17_RS25645 | -
Lysophospholipase L2 (2-acylglycerophosphoglycerol, n-C14:0) | 2-Acyl-sn-glycero-3-phosphoglycerol (n-C14:0) + H2O -> Glycerophosphoglycerol + H+ + tetradecanoate (n-C14:0) | cytosol | 3.1.1.5 | SA17_RS25645 or WP_000487685.1 | -
Lysophospholipase L2 (2-acylglycerophosphoglycerol, n-C14:1) | 2-Acyl-sn-glycero-3-phosphoglycerol (n-C14:1) + H2O -> Glycerophosphoglycerol + H+ + tetradecenoate (n-C14:1) | cytosol | 3.1.1.5 | WP_000487685.1 or SA17_RS25645 | -
Lysophospholipase L2 (2-acylglycerophosphoglycerol, n-C16:0) | 2-Acyl-sn-glycero-3-phosphoglycerol (n-C16:0) + H2O -> Glycerophosphoglycerol + H+ + Hexadecanoate (n-C16:0) | cytosol | 3.1.1.5 | SA17_RS25645 or WP_000487685.1 | -
Lysophospholipase L2 (2-acylglycerophosphoglycerol, n-C16:1) | 2-Acyl-sn-glycero-3-phosphoglycerol (n-C16:1) + H2O -> Glycerophosphoglycerol + H+ + Hexadecenoate (n-C16:1) | cytosol | 3.1.1.5 | SA17_RS25645 or WP_000487685.1 | -
Lysophospholipase L2 (2-acylglycerophosphoglycerol, n-C18:0) | 2-Acyl-sn-glycero-3-phosphoglycerol (n-C18:0) + H2O -> Glycerophosphoglycerol + H+ + octadecanoate (n-C18:0) | cytosol | 3.1.1.5 | SA17_RS25645 or WP_000487685.1 | -
Lysophospholipase L2 (2-acylglycerophosphoglycerol, n-C18:1) | 2-Acyl-sn-glycero-3-phosphoglycerol (n-C18:1) + H2O -> Glycerophosphoglycerol + H+ + octadecenoate (n-C18:1) | cytosol | 3.1.1.5 | SA17_RS25645 or WP_000487685.1 | -
Serine-phosphoethanolamine ethanolaminephosphohydrolase | H2O + Serine phosphoethanolamine <-> O-phosphonatoethanaminium(1-) + H+ + L-serine | cytosol | - | SA17_RS08840 | -
Phosphoethanolamine Cytidyltransferase | CTP + O-phosphonatoethanaminium(1-) + H+ -> CDP-ethanolamine(1-) + Diphosphate | cytosol | 2.7.7.14 | SA17_RS10270 | -
Alkyl Acylglycerol Phosphoethanolamine Transferase | 1-alkyl 2-acylglycerol + CDP-ethanolamine(1-) + H+ -> 1-alkyl 2-acylglycerol 3-phosphoethanolamine + CMP + H2O | cytosol | - | WP_000964138.1 or SA17_RS09120 | -
S-Adenosyl-L-Methionine:Ethanolamine-Phosphate N-Methyltransferase | S-Adenosyl-L-methionine + O-phosphonatoethanaminium(1-) <-> N-methylethanolaminium phosphate(1-) + S-Adenosyl-L-homocysteine + H+ | cytosol | 2.1.1.103 | WP_000138962.1 | -
CTP:N-methylethanolamine-phosphate cytidylyltransferase | N-methylethanolaminium phosphate(1-) + CTP + H+ <-> CDP-N-methylethanolamine + Diphosphate | cytosol | - | WP_000741640.1 or SA17_RS07565 | -

Subsystem: Glycerophospholipid metabolism